Transport, extracellular in Oceanobacillus iheyensis HTE831
Subsystem of KBase model GCF_000011245.1, a genome-scale metabolic model of Oceanobacillus iheyensis HTE831. It holds 4 reactions and 3 genes.
The model file names no subsystems; reactions are grouped by the subsystem or pathway that their identifiers have in BiGG, VMH, KEGG or MetaCyc, so a group may be only a fragment of its pathway.

reaction | equation | compartment | EC | gene rule | PMID
Na+/Proline-L symporter | L-Proline [extracellular space] + Na+ [extracellular space] <-> L-Proline [cytosol] + Na+ [cytosol] | several | - | OB_RS07070 | -
L-lactate reversible transport via proton symport | H+ [extracellular space] + L-Lactate [extracellular space] <-> H+ [cytosol] + L-Lactate [cytosol] | several | - | OB_RS02065 | -
phosphate transport in/out via three Na+ symporter | Phosphate [extracellular space] + 3 Na+ [extracellular space] <-> Phosphate [cytosol] + 3 Na+ [cytosol] | several | 2.A.58.-.- | OB_RS09970 | -
calcium transport in/out via proton antiporter | Ca2+ [extracellular space] + H+ [cytosol] -> Ca2+ [cytosol] + H+ [extracellular space] | several | 2.A.19.-.- | - | -

Genes: OB_RS07070, OB_RS02065, OB_RS09970